180_genome (pavan-kumar-s/community_modelling): glycogen degradation I
Organism: an organism or community that the file does not name
24 reactions and 6 genes.

1. sucrose glucohydrolase (rxn00575_c0), EC 3.2.1.20
   H2O + Sucrose => D-Glucose + D-Fructose  (cytosol)
   Genes: NODE_1_1357410_1355554

2. ATP:D-glucose 6-phosphotransferase (rxn00216_c0), EC 2.7.1.1, 2.7.1.2
   D-Glucose + ATP => H+ + ADP + D-glucose-6-phosphate  (cytosol)
   Genes: NODE_1_2132377_2133288

3. alpha-D-Glucose 1-phosphate 1,6-phosphomutase (rxn00704_c0), EC 5.4.2.2, 2.7.5.1
   Glucose-1-phosphate <=> D-glucose-6-phosphate  (cytosol)
   Genes: NODE_1_1884211_1882682

4. Amylomaltase (maltotriose) (rxn08126_c0), EC 2.4.1.25, 2.4.1.3
   Maltose + Amylotriose <=> D-Glucose + Maltotetraose  (cytosol)
   Genes: NODE_1_109018_107462

5. Amylomaltase (maltotetraose) (rxn08127_c0), EC 2.4.1.25, 2.4.1.3
   Maltose + Maltotetraose <=> D-Glucose + Maltopentaose  (cytosol)
   Genes: NODE_1_109018_107462

6. Amylomaltase (maltopentaose) (rxn08128_c0), EC 2.4.1.25, 2.4.1.3
   Maltose + Maltopentaose <=> D-Glucose + Maltohexaose  (cytosol)
   Genes: NODE_1_109018_107462

7. Amylomaltase (maltohexaose) (rxn08129_c0), EC 2.4.1.25, 2.4.1.3
   Maltose + Maltohexaose <=> D-Glucose + Maltoheptaose  (cytosol)
   Genes: NODE_1_109018_107462

8. D-Ribose 1,5-phosphomutase (rxn00778_c0), EC 5.4.2.7, 2.7.5.6
   Ribose 1-phosphate <=> ribose-5-phosphate  (cytosol)
   Genes: NODE_1_523095_521929 or NODE_1_1884211_1882682

9. alpha-D-Hexose 1-phosphate 1,6-phosphomutase (rxn02379_c0), EC 5.4.2.2, 2.7.5.1
   alpha-D-Hexose 1-phosphate <=> alpha-D-Hexose 6-phosphate  (cytosol)
   Genes: NODE_1_1884211_1882682

10. Maltodextrin glucosidase (maltotriose) (rxn05746_c0), EC 3.2.1.20
   H2O + Amylotriose => Maltose + D-Glucose  (cytosol)
   Genes: NODE_1_1357410_1355554

11. maltose glucohydrolase (rxn00022_c0), EC 3.2.1.20
   H2O + Maltose => 2 D-Glucose  (cytosol)
   Genes: NODE_1_1357410_1355554

12. 1,4-alpha-D-Glucan:orthophosphate alpha-D-glucosyltransferase (rxn06096_c0), EC 2.4.1.1
   Phosphate + Starch => Glucose-1-phosphate + Amylose  (cytosol)
   Genes: NODE_1_1703901_1706303

13. glycogen phosphorylase (rxn10363_c0), EC 2.4.1.1
   Phosphate + branching glycogen <=> Glucose-1-phosphate + glycogen(n-1)branch  (cytosol)
   Genes: NODE_1_1703901_1706303

14. alpha-D-glucose 1,6-phosphomutase (rxn12204_c0), EC 5.4.2.2, 2.7.5.1
   Glucose-1-phosphate <=> beta-D-Glucose 6-phosphate  (cytosol)
   Genes: NODE_1_1884211_1882682

15. Maltodextrin glucosidase (dextrin) (rxn09989_c0), EC 3.2.1.20
   5 H2O + Dextrin => 6 D-Glucose  (cytosol)
   Genes: NODE_1_1357410_1355554

16. maltose glucohydrolase (rxn15010_c0), EC 3.2.1.20
   H2O + alpha-Maltose => 2 ALPHA-D-GLUCOSE  (cytosol)
   Genes: NODE_1_1357410_1355554

17. ATP:alpha-D-glucose 6-phosphotransferase (rxn15249_c0), EC 2.7.1.1, 2.7.1.2
   ATP + ALPHA-D-GLUCOSE => H+ + ADP + 6-O-phosphonato-alpha-D-glucopyranose  (cytosol)
   Genes: NODE_1_2132377_2133288

18. maltose glucohydrolase (rxn15011_c0), EC 3.2.1.20
   H2O + beta-Maltose => 2 ALPHA-D-GLUCOSE  (cytosol)
   Genes: NODE_1_1357410_1355554

19. sucrose glucohydrolase (rxn15067_c0), EC 3.2.1.20
   H2O + Sucrose => D-Fructose + beta-D-Glucose  (cytosol)
   Genes: NODE_1_1357410_1355554

20. ATP:beta-D-glucose 6-phosphotransferase (rxn01169_c0), EC 2.7.1.1, 2.7.1.2
   ATP + beta-D-Glucose => H+ + ADP + beta-D-Glucose 6-phosphate  (cytosol)
   Genes: NODE_1_2132377_2133288

21. sucrose glucohydrolase (rxn15068_c0), EC 3.2.1.20
   H2O + Sucrose => D-Fructose + ALPHA-D-GLUCOSE  (cytosol)
   Genes: NODE_1_1357410_1355554

22. D-Ribose 1,5-phosphomutase (rxn15115_c0), EC 5.4.2.7, 2.7.5.6
   Ribose 1-phosphate <=> alpha-D-Ribose 5-phosphate  (cytosol)
   Genes: NODE_1_523095_521929 or NODE_1_1884211_1882682

23. R06185 (rxn15594_c0), EC 2.4.1.1
   Phosphate + Dextrin => Glucose-1-phosphate + Amylose  (cytosol)
   Genes: NODE_1_1703901_1706303

24. maltodextrin glucosidase (rxn90024_c0), EC 3.2.1.20
   3 H2O + Maltodextrin => 4 D-Glucose  (cytosol)
   Genes: NODE_1_1357410_1355554

Genes: NODE_1_1357410_1355554, NODE_1_2132377_2133288, NODE_1_1884211_1882682, NODE_1_523095_521929, NODE_1_1703901_1706303, NODE_1_109018_107462